AGORA2 Escherichia coli O111 H11 str CVM9534: Cell wall biosynthesis
Organism: Escherichia coli O111 H11 str CVM9534
36 reactions and 22 genes.

1. Ethanolamine ammonia-lyase (ETHAAL), EC 4.3.1.7
   Ethanolamine → Acetaldehyde + Ammonium  (cytosol)
   Genes: BE43_RS27105 or BE43_RS27110

2. glucosamine-1-phosphate N-acetyltransferase (G1PACT), EC 2.3.1.157
   Acetyl-CoA + D-Glucosamine 1-phosphate → N-Acetyl-D-glucosamine 1-phosphate + CoA + H+  (cytosol)
   Genes: 1165946.3.1253_5_4.peg

3. glutamine synthetase (uaaAgld) (GLNSP1), EC 6.3.1.2
   ATP + Ammonium + Undecaprenyl-diphospho-N-acetylmuramoyl-(N-acetylglucosamine)-L-alanyl-D-glutamyl-L-lysyl-D-alanyl-D-alanine → ADP + H+ + phosphate + Undecaprenyl-diphospho-N-acetylmuramoyl-(N-acetylglucosamine)-L-alanyl-D-glutaminyl-L-lysyl-D-alanyl-D-alanine  (cytosol)
   Genes: BE43_RS17535

4. 3-hydroxybutyryl-CoA dehydrogenase (HBCD), EC 1.1.1.157
   3-hydroxyadipyl-CoA + NAD+ → 2 H+ + NADH + 3-Oxoadipyl-CoA  (cytosol)

5. Hexadecanoyl(palmitoyl)-glycerol-3-phosphate O-acyltransferase (HDG3PACT)
   Glycerol 3-phosphate + fa6coa,Iso-C16:0 CoA Isohexadecanoyl-CoA ⇌ 1-hexadecanoyl-sn-glycerol 3-phosphate + CoA  (cytosol)
   Genes: BE43_RS29435 or (BE43_RS22575 and BE43_RS28425)

6. phosphoglucosamine mutase (PGAMT), EC 5.4.2.10
   D-Glucosamine 1-phosphate ⇌ D-Glucosamine 6-phosphate  (cytosol)
   Genes: 1165946.3.3942_3.peg

7. Stearoyl-glycerol-3-phosphate O-acyltransferase (SGAT)
   Glycerol 3-phosphate + Stearoyl-CoA (n-C18:0CoA) → 1-octadecanoyl-sn-glycerol 3-phosphate + CoA  (cytosol)
   Genes: BE43_RS29435 or (BE43_RS22575 and BE43_RS28425)

8. Tetradecanoyl-CoA(myristoyl)-glycerol-3-phosphate O-acyltransferase (TDG3PACT)
   Glycerol 3-phosphate + Tetradecanoyl-CoA (n-C14:0CoA) ⇌ 1-tetradecanoyl-sn-glycerol 3-phosphate + CoA  (cytosol)
   Genes: BE43_RS29435 or (BE43_RS28425 and BE43_RS22575)

9. dTDP-4-amino-4,6-dideoxy-D-glucose transaminase (TDPAGTA), EC 2.6.1.59
   dTDP-4-dehydro-6-deoxy-alpha-D-glucose(2-) + L-glutamate → 2-Oxoglutarate + dTDP-4-amino-4,6-dideoxy-D-galactose  (cytosol)
   Genes: BE43_RS07220

10. dTDP-4-amino-4,6-dideoxy-D-glucose acetyltransferase (TDPADGAT), EC 2.3.1.210
   Acetyl-CoA + dTDP-4-amino-4,6-dideoxy-D-galactose → CoA + dTDP-4-acetamido-4,6-dideoxy-D-galactose + H+  (cytosol)
   Genes: BE43_RS07215

11. DTDP-4-Dehydrorhamnose 3, 5-Epimerase (TDPDRE), EC 5.1.3.13
   dTDP-4-dehydro-6-deoxy-alpha-D-glucose(2-) → dTDP-4-dehydro-6-deoxy-L-mannose(2-)  (cytosol)

12. myristoyl-lipoteichoic acid synthesis (n=24), linked, N-acetylglucosamine substituted (TECA5S140), EC 2.7.8.-
   Myristoyllipoteichoic acid (n=24), linked, unsubstituted + 24 UDP-N-acetyl-alpha-D-glucosamine(2-) ⇌ 24 H+ + Myristoyllipoteichoic acid (n=24), linked, N-acetyl-D-glucosamine + 24 UDP  (cytosol)
   Genes: BE43_RS07185

13. palmitoyl-lipoteichoic acid synthesis (n=24), linked, N-acetylglucosamine substituted (TECA5S160), EC 2.7.8.-
   Palmitoyllipoteichoic acid (n=24), linked, unsubstituted + 24 UDP-N-acetyl-alpha-D-glucosamine(2-) ⇌ 24 H+ + Palmitoyllipoteichoic acid (n=24), linked, N-acetyl-D-glucosamine + 24 UDP  (cytosol)
   Genes: BE43_RS07185

14. stearoyl-lipoteichoic acid synthesis (n=24), linked, N-acetylglucosamine substituted (TECA5S180), EC 2.7.8.-
   Stearoyllipoteichoic acid (n=24), linked, unsubstituted + 24 UDP-N-acetyl-alpha-D-glucosamine(2-) ⇌ 24 H+ + Stearoyllipoteichoic acid (n=24), linked, N-acetyl-D-glucosamine + 24 UDP  (cytosol)
   Genes: BE43_RS07185

15. anteisopentadecanoyl-lipoteichoic acid synthesis (n=24), linked, N-acetylglucosamine substituted (TECA5SAI15), EC 2.7.8.-
   Anteisopentadecanoyllipoteichoic acid (n=24), linked, unsubstituted + 24 UDP-N-acetyl-alpha-D-glucosamine(2-) ⇌ Anteisopentadecanoyllipoteichoic acid (n=24), linked, N-acetyl-D-glucosamine + 24 H+ + 24 UDP  (cytosol)
   Genes: BE43_RS07185

16. anteisoheptadecanoyl-lipoteichoic acid synthesis (n=24), linked, N-acetylglucosamine substituted (TECA5SAI17), EC 2.7.8.-
   Anteisoheptadecanoyllipoteichoic acid (n=24), linked, unsubstituted + 24 UDP-N-acetyl-alpha-D-glucosamine(2-) ⇌ Anteisoheptadecanoyllipoteichoic acid (n=24), linked, N-acetyl-D-glucosamine + 24 H+ + 24 UDP  (cytosol)
   Genes: BE43_RS07185

17. isotetradecanoyl-lipoteichoic acid synthesis (n=24), linked, N-acetylglucosamine substituted (TECA5SI14), EC 2.7.8.-
   Isotetradecanoyllipoteichoic acid (n=24), linked, unsubstituted + 24 UDP-N-acetyl-alpha-D-glucosamine(2-) ⇌ 24 H+ + Isotetradecanoyllipoteichoic acid (n=24), linked, N-acetyl-D-glucosamine + 24 UDP  (cytosol)
   Genes: BE43_RS07185

18. isopentadecanoyl-lipoteichoic acid synthesis (n=24), linked, N-acetylglucosamine substituted (TECA5SI15), EC 2.7.8.-
   Isopentadecanoyllipoteichoic acid (n=24), linked, unsubstituted + 24 UDP-N-acetyl-alpha-D-glucosamine(2-) ⇌ 24 H+ + Isopentadecanoyllipoteichoic acid (n=24), linked, N-acetyl-D-glucosamine + 24 UDP  (cytosol)
   Genes: BE43_RS07185

19. isohexadecanoyl-lipoteichoic acid synthesis (n=24), linked, N-acetylglucosamine substituted (TECA5SI16), EC 2.7.8.-
   Isohexadecanoyllipoteichoic acid (n=24), linked, unsubstituted + 24 UDP-N-acetyl-alpha-D-glucosamine(2-) ⇌ 24 H+ + Isohexadecanoyllipoteichoic acid (n=24), linked, N-acetyl-D-glucosamine + 24 UDP  (cytosol)
   Genes: BE43_RS07185

20. isoheptadecanoyl-lipoteichoic acid synthesis (n=24), linked, N-acetylglucosamine substituted (TECA5SI17), EC 2.7.8.-
   Isoheptadecanoyllipoteichoic acid (n=24), linked, unsubstituted + 24 UDP-N-acetyl-alpha-D-glucosamine(2-) ⇌ 24 H+ + Isoheptadecanoyllipoteichoic acid (n=24), linked, N-acetyl-D-glucosamine + 24 UDP  (cytosol)
   Genes: BE43_RS07185

21. UDP-N-acetylenolpyruvoylglucosamine reductase (UAPGR), EC 1.1.1.158
   H+ + NADPH + UDP-N-acetyl-3-O-(1-carboxyvinyl)-D-glucosamine → NADP+ + UDP-N-acetylmuramate  (cytosol)
   Genes: BE43_RS07525

22. UDP-N-acetylmuramoyl-L-alanine synthetase (UAMAS), EC 6.3.2.8
   L-alanine + ATP + UDP-N-acetylmuramate → ADP + H+ + phosphate + UDP-N-acetylmuramoyl-L-alanine  (cytosol)
   Genes: BE43_RS19865

23. UDP-N-acetylmuramoyl-L-alanyl-D-glutamate synthetase (UAMAGS), EC 6.3.2.9
   ATP + D-Glutamate + UDP-N-acetylmuramoyl-L-alanine → ADP + H+ + phosphate + UDP-N-acetylmuramoyl-L-alanyl-D-glutamate  (cytosol)
   Genes: BE43_RS19880

24. UDP-N-acetylmuramoyl-L-alanyl-D-glutamyl-meso-2,6-diaminopimelate synthetase (UAAGDS), EC 6.3.2.13
   meso-2,6-Diaminoheptanedioate + ATP + UDP-N-acetylmuramoyl-L-alanyl-D-glutamate → ADP + H+ + phosphate + UDP-N-acetylmuramoyl-L-alanyl-D-gamma-glutamyl-meso-2,6-diaminopimelate  (cytosol)
   Genes: BE43_RS19895

25. UDP-N-acetylmuramoyl-L-alanyl-D-glutamyl-meso-2,6-diaminopimeloyl-D-alanyl-D-alanine synthetase (UGMDDS), EC 6.3.2.15
   D-Alanyl-D-alanine + ATP + UDP-N-acetylmuramoyl-L-alanyl-D-gamma-glutamyl-meso-2,6-diaminopimelate → ADP + H+ + phosphate + UDP-N-acetylmuramoyl-L-alanyl-D-glutamyl-meso-2,6-diaminopimeloyl-D-alanyl-D-alanine  (cytosol)

26. phospho-N-acetylmuramoyl-pentapeptide-transferase (meso-2,6-diaminopimelate) (PAPPT3), EC 2.7.8.13
   Undecaprenyl phosphate + UDP-N-acetylmuramoyl-L-alanyl-D-glutamyl-meso-2,6-diaminopimeloyl-D-alanyl-D-alanine → Undecaprenyl-diphospho-N-acetylmuramoyl-L-alanyl-D-glutamyl-meso-2,6-diaminopimeloyl-D-alanyl-D-alanine + UMP  (cytosol)
   Genes: BE43_RS19885

27. UDP-N-acetylglucosamine-N-acetylmuramyl-(pentapeptide)pyrophosphoryl-undecaprenol N-acetylglucosamine transferase (UAGPT3), EC 2.4.1.227
   UDP-N-acetyl-alpha-D-glucosamine(2-) + Undecaprenyl-diphospho-N-acetylmuramoyl-L-alanyl-D-glutamyl-meso-2,6-diaminopimeloyl-D-alanyl-D-alanine → H+ + Undecaprenyl-diphospho-N-acetylmuramoyl-(N-acetylglucosamine)-L-ala-D-glu-meso-2,6-diaminopimeloyl-D-ala-D-ala + UDP  (cytosol)
   Genes: BE43_RS19870

28. glutamine synthetase (uaagmda) (GLNSP3), EC 6.3.1.2
   ATP + Ammonium + Undecaprenyl-diphospho-N-acetylmuramoyl-(N-acetylglucosamine)-L-ala-D-glu-meso-2,6-diaminopimeloyl-D-ala-D-ala → ADP + H+ + phosphate + Undecaprenyl-diphospho-N-acetylmuramoyl-(N-acetylglucosamine)-L-alanyl-D-glutaminyl-meso-2,6-diaminopimeloyl-D-alanyl-D-alanine  (cytosol)
   Genes: BE43_RS17535

29. Peptidoglycan subunit synthesis (PEPGLY)
   Peptidoglycan polymer (n-1 subunits) + H+ + Undecaprenyl-diphospho-N-acetylmuramoyl-(N-acetylglucosamine)-L-ala-D-glu-meso-2,6-diaminopimeloyl-D-ala-D-ala → Peptidoglycan polymer (n subunits) + CO2 + Undecaprenyl diphosphate  (cytosol)
   Genes: BE43_RS12310 or BE43_RS25590

30. undecaprenyl-diphosphatase (UDCPDP), EC 3.6.1.27
   H2O + Undecaprenyl diphosphate → H+ + phosphate + Undecaprenyl phosphate  (cytosol)
   Genes: BE43_RS22585

31. UDP-N-acetylglucosamine:undecaprenylphosphate N-acetylglucosamine -1-phosphate transferase (ACGAMT), EC 2.7.8.33
   UDP-N-acetyl-alpha-D-glucosamine(2-) + Undecaprenyl phosphate → UMP + Undecaprenyl diphospho N-acetyl-glucosamine  (cytosol)
   Genes: BE43_RS07185

32. phospho-N-acetylmuramoyl-pentapeptide-transferase (gamma-glutamate) (PAPPT2), EC 2.7.8.13
   UDP-N-acetylmuramoyl-L-alanyl-gamma-D-glutamyl-L-lysyl-D-alanyl-D-alanine + Undecaprenyl phosphate → Undecaprenyl-diphospho-N-acetylmuramoyl-L-alanyl-gamma-D-glutamyl-L-lysyl-D-alanyl-D-alanine + UMP  (cytosol)
   Genes: BE43_RS19885

33. UDP-N-acetylglucosamine-N-acetylmuramyl-(pentapeptide)pyrophosphoryl-undecaprenol N-acetylglucosamine transferase (UAGPT2), EC 2.4.1.227
   Undecaprenyl-diphospho-N-acetylmuramoyl-L-alanyl-gamma-D-glutamyl-L-lysyl-D-alanyl-D-alanine + UDP-N-acetyl-alpha-D-glucosamine(2-) → H+ + Undecaprenyl-diphospho-N-acetylmuramoyl-(N-acetylglucosamine)-L-alanyl-gamma-D-glutamyl-L-lysyl-D-alanyl-D-alanine + UDP  (cytosol)
   Genes: BE43_RS19870

34. glutamine synthetase (uaaGgla) (GLNSP2), EC 6.3.1.2
   ATP + Ammonium + Undecaprenyl-diphospho-N-acetylmuramoyl-(N-acetylglucosamine)-L-alanyl-gamma-D-glutamyl-L-lysyl-D-alanyl-D-alanine → ADP + H+ + phosphate + Undecaprenyl-diphospho-N-acetylmuramoyl-(N-acetylglucosamine)-L-alanyl-D-isoglutaminyl-L-lysyl-D-alanyl-D-alanine  (cytosol)
   Genes: BE43_RS17535

35. Undecaprenyl diphosphate synthase (UDCPDPS), EC 2.5.1.31
   Farnesyl diphosphate + 8 Isopentenyl diphosphate → 8 Diphosphate + Undecaprenyl diphosphate  (cytosol)
   Genes: BE43_RS12190

36. URFGTT, EC 2.1.1.-
   2-Octaprenyl-6-methoxy-1,4-benzoquinone + S-Adenosyl-L-methionine → 2-Octaprenyl-3-methyl-6-methoxy-1,4-benzoquinone + S-Adenosyl-L-homocysteine + H+  (cytosol)
   Genes: 1165946.3.520_13.peg